GCA_025148125.1 (dienerlab/2026_strain_course): stearate biosynthesis II (bacteria and plants)
Organism: an organism or community that the file does not name
114 reactions and 10 genes.

reaction | equation | compartment | EC | gene rule | PMID
Butanoate:CoA ligase (AMP-forming) | ATP + CoA + Butyrate => PPi + H+ + AMP + Butyryl-CoA | cytosol | 6.2.1.2, 6.2.1.3 | - | -
Palmitate:CoA ligase (AMP-forming) | ATP + CoA + Palmitate => PPi + H+ + AMP + Palmitoyl-CoA | cytosol | 6.2.1.2, 6.2.1.3 | - | -
FACOAL140(ISO) | ATP + CoA + fa1 => PPi + AMP + fa1coa | cytosol | 6.2.1.2, 6.2.1.3 | - | -
FACOAL150(anteiso) | ATP + CoA + fa4 => PPi + AMP + fa4coa | cytosol | 6.2.1.2, 6.2.1.3 | - | -
FACOAL150(ISO) | ATP + CoA + fa3 => PPi + AMP + fa3coa | cytosol | 6.2.1.2, 6.2.1.3 | - | -
FACOAL160(ISO) | ATP + CoA + fa6 => PPi + AMP + fa6coa | cytosol | 6.2.1.2, 6.2.1.3 | - | -
FACOAL170(anteiso) | ATP + CoA + fa12 => PPi + AMP + fa12coa | cytosol | 6.2.1.2, 6.2.1.3 | - | -
FACOAL170(ISO) | ATP + CoA + fa11 => PPi + AMP + fa11coa | cytosol | 6.2.1.2, 6.2.1.3 | - | -
Dodecanoyl-[acyl-carrier protein]:malonyl-CoA C-acyltransferase(decarboxylating, oxoacyl- and enoyl-reducing) | H+ + NADH + (2E)-Dodecenoyl-[acp] => NAD + Dodecanoyl-ACP | cytosol | 1.3.1.9 | CP102267_1_1227 | -
dodecanoyl-[acyl-carrier-protein]:malonyl-[acyl-carrier-protein] C-acyltransferase (decarboxylating) | H+ + Dodecanoyl-ACP + Malonyl-acyl-carrierprotein- => CO2 + 3-oxotetradecanoyl-acp + ACP | cytosol | 2.3.1.179, 2.3.1.41 | CP102267_1_1972 or CP102267_1_1973 or CP102267_1_2778 or CP102267_1_2779 | -
(3R)-3-Hydroxytetradecanoyl-[acyl-carrier-protein]:NADP+ oxidoreductase | NADP + HMA <=> H+ + NADPH + 3-oxotetradecanoyl-acp | cytosol | 1.1.1.100 | CP102267_1_2779 | -
Dodecanoyl-[acyl-carrier-protein] hydrolase | H2O + Dodecanoyl-ACP => H+ + ACP + ddca | cytosol | 3.1.2.21 | CP102267_1_1806 or CP102267_1_2056 or CP102267_1_2502 or CP102267_1_3191 or CP102267_1_3193 | -
acyl-coenzyme A ligase | ATP + CoA + ddca => PPi + H+ + AMP + Lauroyl-CoA | cytosol | 6.2.1.2, 6.2.1.3 | - | -
(3R)-3-Hydroxybutanoyl-[acyl-carrier-protein] hydro-lyase | (R)-3-Hydroxybutanoyl-[acyl-carrier protein] => H2O + But-2-enoyl-[acyl-carrier protein] | cytosol | 4.2.1.59 | - | -
Butyryl-[acyl-carrier protein]:malonyl-CoA C-acyltransferase(decarboxylating, oxoacyl- and enoyl-reducing) | H+ + NADH + But-2-enoyl-[acyl-carrier protein] => NAD + Butyryl-ACP | cytosol | 1.3.1.9 | CP102267_1_1227 | -
butyryl-[acyl-carrier protein]:malonyl-[acyl-carrier-protein] C-acyltransferase (decarboxylating) | H+ + Butyryl-ACP + Malonyl-acyl-carrierprotein- => CO2 + 3-Oxohexanoyl-[acp] + ACP | cytosol | 2.3.1.179, 2.3.1.41 | CP102267_1_1972 or CP102267_1_1973 or CP102267_1_2778 or CP102267_1_2779 | -
(3R)-3-Hydroxyhexanoyl-[acyl-carrier-protein]:NADP+ oxidoreductase | NADP + D-3-Hydroxyhexanoyl-[acp] <=> H+ + NADPH + 3-Oxohexanoyl-[acp] | cytosol | 1.1.1.100 | CP102267_1_2779 | -
3-hydroxyacyl-[acyl-carrier-protein] dehydratase (n-C4:0) | (R)-3-Hydroxyacyl-[acyl-carrier protein] <=> H2O + But-2-enoyl-[acyl-carrier protein] | cytosol | 4.2.1.59 | - | -
(3R)-3-Hydroxybutanoyl-[acyl-carrier-protein] hydro-lyase | D-3-Hydroxyhexanoyl-[acp] <=> H2O + (2E)-Hexenoyl-[acp] | cytosol | 2.3.1.85, 2.3.1.86 | CP102267_1_2779 | -
Hexanoyl-[acyl-carrier protein]:malonyl-CoA C-acyltransferase(decarboxylating, oxoacyl- and enoyl-reducing) | H+ + NADH + (2E)-Hexenoyl-[acp] => NAD + Hexanoyl-ACP | cytosol | 1.3.1.9 | CP102267_1_1227 | -
hexanoyl-[acyl-carrier protein]:malonyl-[acyl-carrier-protein] C-acyltransferase (decarboxylating) | H+ + Hexanoyl-ACP + Malonyl-acyl-carrierprotein- => CO2 + 3-oxooctanoyl-acp + ACP | cytosol | 2.3.1.179, 2.3.1.41 | CP102267_1_1972 or CP102267_1_1973 or CP102267_1_2778 or CP102267_1_2779 | -
(3R)-3-Hydroxyoctanoyl-[acyl-carrier-protein]:NADP+ oxidoreductase | NADP + (R)-3-Hydroxyoctanoyl-[acyl-carrier protein] <=> H+ + NADPH + 3-oxooctanoyl-acp | cytosol | 1.1.1.100 | CP102267_1_2779 | -
(3R)-3-Hydroxypalmitoyl-[acyl-carrier-protein] hydro-lyase | R-3-hydroxypalmitoyl-acyl-carrierprotein- <=> H2O + (2E)-Hexadecenoyl-[acp] | cytosol | 2.3.1.85, 2.3.1.86 | CP102267_1_2779 | -
Hexadecanoyl-[acyl-carrier protein]:malonyl-CoA C-acyltransferase(decarboxylating, oxoacyl- and enoyl-reducing) | H+ + NADH + (2E)-Hexadecenoyl-[acp] => NAD + hexadecanoyl-acp | cytosol | 1.3.1.9 | CP102267_1_1227 | -
trans hexadecenoyl-[acp] reductase | H+ + NADH + (2E)-Hexadecenoyl-[acp] => NAD + Palmitoyl-ACP | cytosol | 1.3.1.9 | CP102267_1_1227 | -
3-oxoacyl-[acyl-carrier-protein] synthase (n-C18:0) | H+ + Malonyl-acyl-carrierprotein- + Palmitoyl-ACP => CO2 + ACP + 3-Oxooctadecanoyl-[acyl-carrier protein] | cytosol | 2.3.1.179, 2.3.1.41 | CP102267_1_1972 or CP102267_1_1973 or CP102267_1_2778 | -
3-oxoacyl-[acyl-carrier-protein] reductase (n-C18:0) | H+ + NADPH + 3-Oxooctadecanoyl-[acyl-carrier protein] <=> NADP + R-3-Hydroxyoctadecanoyl-acyl-carrierprotein- | cytosol | 1.1.1.100 | CP102267_1_2779 | -
3-hydroxyacyl-[acyl-carrier-protein] dehydratase (n-C18:0) | R-3-Hydroxyoctadecanoyl-acyl-carrierprotein- => H2O + trans-octadec-2-enoyl-[acyl-carrier protein] | cytosol | 4.2.1.59 | - | -
(3R)-3-Hydroxybutanoyl-[acyl-carrier-protein] hydro-lyase | (R)-3-Hydroxyoctanoyl-[acyl-carrier protein] => H2O + (2E)-Octenoyl-[acp] | cytosol | 2.3.1.85, 2.3.1.86 | CP102267_1_2779 | -
Octanoyl-[acyl-carrier protein]:malonyl-CoA C-acyltransferase(decarboxylating, oxoacyl- and enoyl-reducing) | H+ + NADH + (2E)-Octenoyl-[acp] => NAD + Octanoyl-ACP | cytosol | 1.3.1.9 | CP102267_1_1227 | -
Octanoyl-[acyl-carrier protein]:malonyl-[acyl-carrier-protein] C-acyltransferase (decarboxylating) | H+ + Octanoyl-ACP + Malonyl-acyl-carrierprotein- => CO2 + 3-oxodecanoyl-acp + ACP | cytosol | 2.3.1.179, 2.3.1.41 | CP102267_1_1972 or CP102267_1_1973 or CP102267_1_2778 or CP102267_1_2779 | -
(3R)-3-Hydroxydecanoyl-[acyl-carrier-protein]:NADP+ oxidoreductase | H+ + NADPH + 3-oxodecanoyl-acp => NADP + (R)-3-Hydroxydecanoyl-[acyl-carrier protein] | cytosol | 1.1.1.100 | CP102267_1_2779 | -
(3R)-3-Hydroxybutanoyl-[acyl-carrier-protein] hydro-lyase | (R)-3-Hydroxydecanoyl-[acyl-carrier protein] <=> H2O + (2E)-Decenoyl-[acp] | cytosol | 2.3.1.85, 2.3.1.86 | CP102267_1_2779 | -
Decanoyl-[acyl-carrier protein]:malonyl-CoA C-acyltransferase(decarboxylating, oxoacyl- and enoyl-reducing) | H+ + NADH + (2E)-Decenoyl-[acp] => NAD + Decanoyl-ACP | cytosol | 1.3.1.9 | CP102267_1_1227 | -
Decanoyl-[acyl-carrier protein]:malonyl-[acyl-carrier-protein] C-acyltransferase (decarboxylating) | H+ + Decanoyl-ACP + Malonyl-acyl-carrierprotein- => CO2 + 3-oxododecanoyl-acp + ACP | cytosol | 2.3.1.179, 2.3.1.41 | CP102267_1_1972 or CP102267_1_1973 or CP102267_1_2778 or CP102267_1_2779 | -
(3R)-3-Hydroxydodecanoyl-[acyl-carrier-protein]:NADP+ oxidoreductase | NADP + D-3-Hydroxydodecanoyl-[acp] <=> H+ + NADPH + 3-oxododecanoyl-acp | cytosol | 1.1.1.100 | CP102267_1_2779 | -
fatty-acyl-ACP hydrolase | H2O + Decanoyl-ACP => H+ + ACP + Decanoate | cytosol | 3.1.2.14 | - | -
fatty-acid--CoA ligase (decanoate), peroxisomal | ATP + CoA + Decanoate => PPi + H+ + AMP + Decanoyl-CoA | cytosol | 6.2.1.2, 6.2.1.3 | - | -
fatty-acyl-ACP hydrolase | H2O + Octanoyl-ACP => H+ + ACP + octanoate | cytosol | 3.1.2.14 | - | -
octanoyl-CoA ligase | ATP + CoA + octanoate => PPi + H+ + AMP + Octanoyl-CoA | cytosol | 6.2.1.2, 6.2.1.3 | - | -
(3R)-3-Hydroxypalmitoyl-[acyl-carrier-protein] hydro-lyase | HMA <=> H2O + (2E)-Tetradecenoyl-[acp] | cytosol | 2.3.1.85, 2.3.1.86 | CP102267_1_2779 | -
Tetradecanoyl-[acyl-carrier protein]:malonyl-CoA C-acyltransferase(decarboxylating, oxoacyl- and enoyl-reducing) | H+ + NADH + (2E)-Tetradecenoyl-[acp] => NAD + Myristoyl-ACP | cytosol | 1.3.1.9 | CP102267_1_1227 | -
Tetradecanoyl-[acyl-carrier protein]:malonyl-[acyl-carrier-protein] C-acyltransferase (decarboxylating) | H+ + Myristoyl-ACP + Malonyl-acyl-carrierprotein- => CO2 + 3-oxohexadecanoyl-acp + ACP | cytosol | 2.3.1.179, 2.3.1.41 | CP102267_1_1972 or CP102267_1_1973 or CP102267_1_2778 or CP102267_1_2779 | -
(3R)-3-Hydroxypalmitoyl-[acyl-carrier-protein]:NADP+ oxidoreductase | NADP + R-3-hydroxypalmitoyl-acyl-carrierprotein- <=> H+ + NADPH + 3-oxohexadecanoyl-acp | cytosol | 1.1.1.100 | CP102267_1_2779 | -
fatty-acyl-ACP hydrolase | H2O + Myristoyl-ACP => H+ + ACP + Myristic acid | cytosol | 3.1.2.14 | - | -
acyl-coenzyme A ligase | ATP + CoA + Myristic acid => PPi + H+ + AMP + Myristoyl-CoA | cytosol | 6.2.1.2, 6.2.1.3 | - | -
(3R)-3-Hydroxybutanoyl-[acyl-carrier protein]:NADP+ oxidoreductase | NADP + (R)-3-Hydroxybutanoyl-[acyl-carrier protein] <=> H+ + NADPH + Acetoacetyl-ACP | cytosol | 1.1.1.100 | CP102267_1_2779 | -
Acyl-[acyl-carrier-protein]:malonyl-[acyl-carrier-protein] C-acyltransferase (decarboxylating) | H+ + Malonyl-acyl-carrierprotein- + Acetyl-ACP => CO2 + Acetoacetyl-ACP + ACP | cytosol | 2.3.1.179, 2.3.1.41 | CP102267_1_1972 or CP102267_1_1973 or CP102267_1_2778 or CP102267_1_2779 | -
4-methyl-3-oxo-hexanoyl-ACP:NADP+ oxidoreductase | H+ + NADPH + 4-methyl-3-oxo-hexanoyl-ACP <=> NADP + 4-methyl-3-hydroxy-hexanoyl-ACP | cytosol | 1.1.1.100 | CP102267_1_2779 | -
6-methyl-3-oxo-octanoyl-ACP:NADP+ oxidoreductase | H+ + NADPH + 6-methyl-3-oxo-octanoyl-ACP <=> NADP + 6-methyl-3-hydroxy-octanoyl-ACP | cytosol | 1.1.1.100 | CP102267_1_2779 | -
8-methyl-3-oxo-decanoyl-ACP:NADP+ oxidoreductase | H+ + NADPH + 8-methyl-3-oxo-decanoyl-ACP <=> NADP + 8-methyl-3-hydroxy-decanoyl-ACP | cytosol | 1.1.1.100 | CP102267_1_2779 | -
10-methyl-3-oxo-dodecanoyl-ACP:NADP+ oxidoreductase | H+ + NADPH + 10-methyl-3-oxo-dodecanoyl-ACP <=> NADP + 10-methyl-3-hydroxy-dodecanoyl-ACP | cytosol | 1.1.1.100 | CP102267_1_2779 | -
12-methyl-3-oxo-tetra-decanoyl-ACP:NADP+ oxidoreductase | H+ + NADPH + 12-methyl-3-oxo-tetra-decanoyl-ACP <=> NADP + 12-methyl-3-hydroxy-tetra-decanoyl-ACP | cytosol | 1.1.1.100 | CP102267_1_2779 | -
14-methyl-3-oxo-hexa-decanoyl-ACP:NADP+ oxidoreductase | H+ + NADPH + 14-methyl-3-oxo-hexa-decanoyl-ACP <=> NADP + 14-methyl-3-hydroxy-hexa-decanoyl-ACP | cytosol | 1.1.1.100 | CP102267_1_2779 | -
5-methyl-3-oxo-hexanoyl-ACP:NADP+ oxidoreductase | H+ + NADPH + 5-methyl-3-oxo-hexanoyl-ACP <=> NADP + 5-methyl-3-hydroxy-hexanoyl-ACP | cytosol | 1.1.1.100 | CP102267_1_2779 | -
7-methyl-3-oxo-octanoyl-ACP:NADP+ oxidoreductase | H+ + NADPH + 7-methyl-3-oxo-octanoyl-ACP <=> NADP + 7-methyl-3-hydroxy-octanoyl-ACP | cytosol | 1.1.1.100 | CP102267_1_2779 | -
9-methyl-3-oxo-decanoyl-ACP:NADP+ oxidoreductase | H+ + NADPH + 9-methyl-3-oxo-decanoyl-ACP <=> NADP + 9-methyl-3-hydroxy-decanoyl-ACP | cytosol | 1.1.1.100 | CP102267_1_2779 | -
11-methyl-3-oxo-dodecanoyl-ACP:NADP+ oxidoreductase | H+ + NADPH + 11-methyl-3-oxo-dodecanoyl-ACP <=> NADP + 11-methyl-3-hydroxy-dodecanoyl-ACP | cytosol | 1.1.1.100 | CP102267_1_2779 | -
13-methyl-3-oxo-tetra-decanoyl-ACP:NADP+ oxidoreductase | H+ + NADPH + 13-methyl-3-oxo-tetra-decanoyl-ACP <=> NADP + 13-methyl-3-hydroxy-tetra-decanoyl-ACP | cytosol | 1.1.1.100 | CP102267_1_2779 | -
15-methyl-3-oxo-hexa-decanoyl-ACP:NADP+ oxidoreductase | H+ + NADPH + 15-methyl-3-oxo-hexa-decanoyl-ACP <=> NADP + 15-methyl-3-hydroxy-hexa-decanoyl-ACP | cytosol | 1.1.1.100 | CP102267_1_2779 | -
4-methyl-3-oxo-pentanoyl-ACP:NADP+ oxidoreductase | H+ + NADPH + 4-methyl-3-oxo-pentanoyl-ACP <=> NADP + 4-methyl-3-hydroxy-pentanoyl-ACP | cytosol | 1.1.1.100 | CP102267_1_2779 | -
6-methyl-3-oxo-heptanoyl-ACP:NADP+ oxidoreductase | H+ + NADPH + 6-methyl-3-oxo-heptanoyl-ACP <=> NADP + 6-methyl-3-hydroxy-heptanoyl-ACP | cytosol | 1.1.1.100 | CP102267_1_2779 | -
8-methyl-3-oxo-nonanoyl-ACP:NADP+ oxidoreductase | H+ + NADPH + 8-methyl-3-oxo-nonanoyl-ACP <=> NADP + 8-methyl-3-hydroxy-nonanoyl-ACP | cytosol | 1.1.1.100 | CP102267_1_2779 | -
10-methyl-3-oxo-undecanoyl-ACP:NADP+ oxidoreductase | H+ + NADPH + 10-methyl-3-oxo-undecanoyl-ACP <=> NADP + 10-methyl-3-hydroxy-undecanoyl-ACP | cytosol | 1.1.1.100 | CP102267_1_2779 | -
12-methyl-3-oxo-tridecanoyl-ACP:NADP+ oxidoreductase | H+ + NADPH + 12-methyl-3-oxo-tridecanoyl-ACP <=> NADP + 12-methyl-3-hydroxy-tridecanoyl-ACP | cytosol | 1.1.1.100 | CP102267_1_2779 | -
14-methyl-3-oxo-pentadecanoyl-ACP:NADP+ oxidoreductase | H+ + NADPH + 14-methyl-3-oxo-pentadecanoyl-ACP <=> NADP + 14-methyl-3-hydroxy-pentadecanoyl-ACP | cytosol | 1.1.1.100 | CP102267_1_2779 | -
3-Hydroxyoctodecanoyl-ACP:NADP+ oxidoreductase | H+ + NADPH + 3-Oxooctodecanoyl-ACP <=> NADP + 3-Hydroxyoctodecanoyl-ACP | cytosol | 1.1.1.100 | CP102267_1_2779 | -
acyl-[acyl-carrier-protein]:NAD+ oxidoreductase | H+ + NADH + trans-2,3-Dehydroacyl-[acyl-carrier protein] => NAD + Acyl-[acyl-carrier protein] | cytosol | 1.3.1.9 | CP102267_1_1227 | -
(3R)-3-Hydroxypalmitoyl-[acyl-carrier protein] hydro-lyase | R-3-hydroxypalmitoyl-acyl-carrierprotein- <=> H2O + 2-Hexadecenoyl-[acyl-carrier protein] | cytosol | 4.2.1.59 | - | -
rxn07579 | H+ + NADH + (2E)-Octadecenoyl-[acp] => NAD + Stearoyl-[acyl-carrier protein] | cytosol | 1.3.1.9 | CP102267_1_1227 | -
RXN-9548 | H2O + Stearoyl-[acyl-carrier protein] => H+ + ACP + ocdca | cytosol | 3.1.2.14 | - | -
acyl-coenzyme A ligase | ATP + CoA + ocdca => PPi + H+ + AMP + strcoa | cytosol | 6.2.1.2, 6.2.1.3 | - | -
3-oxoacyl-[acyl-carrier-protein] synthase (n-C12:1) | H+ + Malonyl-acyl-carrierprotein- + cis-dec-3-enoyl-[acyl-carrier protein] => CO2 + ACP + 3-oxo-cis-dodec-5-enoyl-[acyl-carrier protein] | cytosol | 2.3.1.179, 2.3.1.41 | CP102267_1_1972 or CP102267_1_1973 or CP102267_1_2778 | -
3-oxoacyl-[acyl-carrier-protein] reductase (n-C12:1) | H+ + NADPH + 3-oxo-cis-dodec-5-enoyl-[acyl-carrier protein] <=> NADP + (R)-3-hydroxy-cis-dodec-5-enoyl-[acyl-carrier protein] | cytosol | 1.1.1.100 | CP102267_1_2779 | -
3-hydroxyacyl-[acyl-carrier-protein] dehydratase (n-C12:1) | (R)-3-hydroxy-cis-dodec-5-enoyl-[acyl-carrier protein] => H2O + trans-3-cis-5-dodecenoyl-[acyl-carrier protein] | cytosol | 4.2.1.59 | - | -
enoyl-[acyl-carrier-protein] reductase (NADH) (n-C12:1) | H+ + NADH + trans-3-cis-5-dodecenoyl-[acyl-carrier protein] <=> NAD + cis-dodec-5-enoyl-[acyl-carrier protein] | cytosol | 1.3.1.9 | CP102267_1_1227 | -
3-oxoacyl-[acyl-carrier-protein] synthase (n-C14:1) | H+ + Malonyl-acyl-carrierprotein- + cis-dodec-5-enoyl-[acyl-carrier protein] => CO2 + ACP + 3-oxo-cis-myristol-7-eoyl-[acyl-carrier protein] | cytosol | 2.3.1.179, 2.3.1.41 | CP102267_1_1972 or CP102267_1_1973 or CP102267_1_2778 | -
3-oxoacyl-[acyl-carrier-protein] reductase (n-C14:1) | H+ + NADPH + 3-oxo-cis-myristol-7-eoyl-[acyl-carrier protein] <=> NADP + (R)-3-hydroxy-cis-myristol-7-eoyl-[acyl-carrier protein] | cytosol | 1.1.1.100 | CP102267_1_2779 | -
3-hydroxyacyl-[acyl-carrier-protein] dehydratase (n-C14:1) | (R)-3-hydroxy-cis-myristol-7-eoyl-[acyl-carrier protein] => H2O + trans-3-cis-7-myristoleoyl-[acyl-carrier protein] | cytosol | 4.2.1.59 | - | -
enoyl-[acyl-carrier-protein] reductase (NADH) (n-C14:1) | H+ + NADH + trans-3-cis-7-myristoleoyl-[acyl-carrier protein] <=> NAD + Tetradecenoyl-ACP | cytosol | 1.3.1.9 | CP102267_1_1227 | -
3-oxoacyl-[acyl-carrier-protein] synthase (n-C16:1) | H+ + Malonyl-acyl-carrierprotein- + Tetradecenoyl-ACP => CO2 + ACP + 3-oxo-cis-palm-9-eoyl-[acyl-carrier protein] | cytosol | 2.3.1.179, 2.3.1.41 | CP102267_1_1972 or CP102267_1_1973 or CP102267_1_2778 | -
3-oxoacyl-[acyl-carrier-protein] reductase (n-C16:1) | H+ + NADPH + 3-oxo-cis-palm-9-eoyl-[acyl-carrier protein] <=> NADP + (R)-3-hydroxy-cis-palm-9-eoyl-[acyl-carrier protein] | cytosol | 1.1.1.100 | CP102267_1_2779 | -
3-hydroxyacyl-[acyl-carrier-protein] dehydratase (n-C16:1) | (R)-3-hydroxy-cis-palm-9-eoyl-[acyl-carrier protein] => H2O + trans-3-cis-9-palmitoleoyl-[acyl-carrier protein] | cytosol | 4.2.1.59 | - | -
enoyl-[acyl-carrier-protein] reductase (NADH) (n-C16:1) | H+ + NADH + trans-3-cis-9-palmitoleoyl-[acyl-carrier protein] <=> NAD + Hexadecenoyl-ACP | cytosol | 1.3.1.9 | CP102267_1_1227 | -
3-oxoacyl-[acyl-carrier-protein] synthase (n-C18:1) | H+ + Malonyl-acyl-carrierprotein- + Hexadecenoyl-ACP => CO2 + ACP + 3-oxo-cis-vacc-11-enoyl-[acyl-carrier protein] | cytosol | 2.3.1.179, 2.3.1.41 | CP102267_1_1972 or CP102267_1_1973 or CP102267_1_2778 | -
3-oxoacyl-[acyl-carrier-protein] reductase (n-C18:1) | H+ + NADPH + 3-oxo-cis-vacc-11-enoyl-[acyl-carrier protein] <=> NADP + (R)-3-hydroxy-cis-vacc-11-enoyl-[acyl-carrier protein] | cytosol | 1.1.1.100 | CP102267_1_2779 | -
3-hydroxyacyl-[acyl-carrier-protein] dehydratase (n-C18:1) | (R)-3-hydroxy-cis-vacc-11-enoyl-[acyl-carrier protein] => H2O + trans-3-cis-11-vacceoyl-[acyl-carrier protein] | cytosol | 4.2.1.59 | - | -
enoyl-[acyl-carrier-protein] reductase (NADH) (n-C18:1) | H+ + NADH + trans-3-cis-11-vacceoyl-[acyl-carrier protein] <=> NAD + Octadecenoyl-ACP | cytosol | 1.3.1.9 | CP102267_1_1227 | -
fatty-acid-CoA ligase (decanoate transport via vectoral Co-A coupling) | ATP [cytosol] + CoA [cytosol] + H+ [extracellular space] + Decanoate [extracellular space] => PPi [cytosol] + 2 H+ [cytosol] + AMP [cytosol] + Decanoyl-CoA [cytosol] | several | 6.2.1.2, 6.2.1.3 | - | -
fatty-acid-CoA ligase (dodecanoate transport via vectoral Co-A coupling) | ATP [cytosol] + CoA [cytosol] + H+ [extracellular space] + ddca [extracellular space] => PPi [cytosol] + 2 H+ [cytosol] + AMP [cytosol] + Lauroyl-CoA [cytosol] | several | 6.2.1.2, 6.2.1.3 | - | -
fatty-acid-CoA ligase (tetradecanoate transport via vectoral Co-A coupling) | ATP [cytosol] + CoA [cytosol] + H+ [extracellular space] + Myristic acid [extracellular space] => PPi [cytosol] + 2 H+ [cytosol] + AMP [cytosol] + Myristoyl-CoA [cytosol] | several | 6.2.1.2, 6.2.1.3 | - | -
fatty-acid-CoA ligase (tetradecenoate transport via vectoral Co-A coupling) | ATP [cytosol] + CoA [cytosol] + H+ [extracellular space] + tetradecenoate [extracellular space] => PPi [cytosol] + H+ [cytosol] + AMP [cytosol] + Tetradecenoyl-CoA [cytosol] | several | 6.2.1.2, 6.2.1.3 | - | -
fatty-acid-CoA ligase (hexadecanoate transport via vectoral Co-A coupling) | ATP [cytosol] + CoA [cytosol] + H+ [extracellular space] + Palmitate [extracellular space] => PPi [cytosol] + 2 H+ [cytosol] + AMP [cytosol] + Palmitoyl-CoA [cytosol] | several | 6.2.1.2, 6.2.1.3 | - | -
fatty-acid-CoA ligase (hexadecenoate transport via vectoral Co-A coupling) | ATP [cytosol] + CoA [cytosol] + H+ [extracellular space] + hexadecenoate [extracellular space] => PPi [cytosol] + H+ [cytosol] + AMP [cytosol] + Hexadecenoyl-CoA [cytosol] | several | 6.2.1.2, 6.2.1.3 | - | -
fatty-acid-CoA ligase (octadecanoate transport via vectoral Co-A coupling) | ATP [cytosol] + CoA [cytosol] + H+ [extracellular space] + ocdca [extracellular space] => PPi [cytosol] + 2 H+ [cytosol] + AMP [cytosol] + strcoa [cytosol] | several | 6.2.1.2, 6.2.1.3 | - | -
fatty-acid-CoA ligase (octadecenoate transport via vectoral Co-A coupling) | ATP [cytosol] + CoA [cytosol] + H+ [extracellular space] + octadecenoate [extracellular space] => PPi [cytosol] + H+ [cytosol] + AMP [cytosol] + Octadecenoyl-CoA [cytosol] | several | 6.2.1.2, 6.2.1.3 | - | -
fatty-acid-CoA ligase (hexanoate transport via vectoral Co-A coupling) | ATP [cytosol] + CoA [cytosol] + H+ [extracellular space] + Hexanoate [extracellular space] => PPi [cytosol] + 2 H+ [cytosol] + AMP [cytosol] + Hexanoyl-CoA [cytosol] | several | 6.2.1.2, 6.2.1.3 | - | -
fatty-acid-CoA ligase (octanoate transport via vectoral Co-A coupling) | ATP [cytosol] + CoA [cytosol] + H+ [extracellular space] + octanoate [extracellular space] => PPi [cytosol] + 2 H+ [cytosol] + AMP [cytosol] + Octanoyl-CoA [cytosol] | several | 6.2.1.2, 6.2.1.3 | - | -
fatty-acid--CoA ligase (octadecynoate) | ATP + CoA + octadecynoate => PPi + AMP + Octadecynoyl-CoA | cytosol | 6.2.1.2, 6.2.1.3 | - | -
fatty-acyl-ACP hydrolase | H2O + Octadecanoyl-ACP => H+ + ACP + ocdca | cytosol | 3.1.2.14 | - | -
fatty-acid--CoA ligase (Iso-C16:1) | ATP + CoA + Fatty acid (Iso-C16:1) <=> PPi + H+ + AMP + Iso-C16:1 CoA | cytosol | 6.2.1.2, 6.2.1.3 | - | -
fatty-acid--CoA ligase (anteiso-C17:1) | ATP + CoA + Fatty acid (Anteiso-C17:1) <=> PPi + H+ + AMP + Anteiso-C17:1 CoA | cytosol | 6.2.1.2, 6.2.1.3 | - | -
fatty-acid--CoA ligase (Iso-C17:1) | ATP + CoA + Fatty acid (Iso-C17:1) <=> PPi + H+ + AMP + Iso-C17:1 CoA | cytosol | 6.2.1.2, 6.2.1.3 | - | -
fatty-acid--CoA ligase (Iso-C14:0) | ATP + CoA + fa1 => PPi + AMP + Iso-C14:0 CoA | cytosol | 6.2.1.2, 6.2.1.3 | - | -
fatty-acid--CoA ligase (anteiso-C15:0) | ATP + CoA + fa4 => PPi + AMP + Anteiso-C15:0 CoA | cytosol | 6.2.1.2, 6.2.1.3 | - | -
fatty-acid--CoA ligase (Iso-C15:0) | ATP + CoA + fa3 => PPi + AMP + Iso-C15:0 CoA | cytosol | 6.2.1.2, 6.2.1.3 | - | -
fatty-acid--CoA ligase (Iso-C16:0) | ATP + CoA + fa6 => PPi + AMP + Iso-C16:0 CoA | cytosol | 6.2.1.2, 6.2.1.3 | - | -
fatty-acid--CoA ligase (Iso-C17:0) | ATP + CoA + fa11 => PPi + AMP + Iso-C17:0 CoA | cytosol | 6.2.1.2, 6.2.1.3 | - | -
acyl coa transferase (c18:1(c9)) | ATP + CoA + Oleate => PPi + H+ + AMP + cis-octadec-9-enoyl-coa | cytosol | 6.2.1.2, 6.2.1.3 | - | -
b-ketoacyl synthetase (Iso-C14:0) | 12 H+ + 8 NADPH + 4 Malonyl-acyl-carrierprotein- + Iso-C6:0 ACP => 4 H2O + 4 CO2 + 8 NADP + 4 ACP + Iso-C14:0 ACP | cytosol | 2.3.1.179, 2.3.1.41 | CP102267_1_1972 or CP102267_1_1973 or CP102267_1_2778 | -
b-ketoacyl synthetase (Iso-C15:0) | 12 H+ + 8 NADPH + 4 Malonyl-acyl-carrierprotein- + Iso-C7:0 ACP => 4 H2O + 4 CO2 + 8 NADP + 4 ACP + iso-C15:0 ACP | cytosol | 2.3.1.179, 2.3.1.41 | CP102267_1_1972 or CP102267_1_1973 or CP102267_1_2778 | -
b-ketoacyl synthetase (C15:0) | 15 H+ + 10 NADPH + 5 Malonyl-acyl-carrierprotein- + Fatty Acid (n-C5:0 ACP) => 5 H2O + 5 CO2 + 10 NADP + 5 ACP + pentadecanoyl-ACP (n-C15:0ACP) | cytosol | 2.3.1.179, 2.3.1.41 | CP102267_1_1972 or CP102267_1_1973 or CP102267_1_2778 | -
b-ketoacyl synthetase (Iso-C16:0) | 15 H+ + 10 NADPH + 5 Malonyl-acyl-carrierprotein- + Iso-C6:0 ACP => 5 H2O + 5 CO2 + 10 NADP + 5 ACP + Iso-C16:0 ACP | cytosol | 2.3.1.179, 2.3.1.41 | CP102267_1_1972 or CP102267_1_1973 or CP102267_1_2778 | -
b-ketoacyl synthetase (C17:0) | 18 H+ + 12 NADPH + 6 Malonyl-acyl-carrierprotein- + Fatty Acid (n-C5:0 ACP) => 6 H2O + 6 CO2 + 12 NADP + 6 ACP + heptadecanoyl-ACP (n-C17:0ACP) | cytosol | 2.3.1.179, 2.3.1.41 | CP102267_1_1972 or CP102267_1_1973 or CP102267_1_2778 | -

Genes: CP102267_1_1227, CP102267_1_2779, CP102267_1_1972, CP102267_1_1973, CP102267_1_2778, CP102267_1_1806, CP102267_1_2056, CP102267_1_2502, CP102267_1_3191, CP102267_1_3193